Organism: Aeromonas salmonicida
Category: Metabolite Pathway / Metabolic
Propagated by homology from SMP0653487

Description:
The metabolism of 1-Acyl-sn-glycero-3-phosphoethanolamine compounds represents a tightly coordinated sequence of biosynthetic and degradative processes that connect lipid metabolism with central carbon pathways such as glycolysis. The pathway typically begins with the formation of glycerol 3-phosphate, generated through the NADPH-dependent reduction of dihydroxyacetone phosphate (DHAP) by glycerol-3-phosphate dehydrogenase, linking the lipid pathway to glycolytic intermediates. This glycerol 3-phosphate then serves as a foundational scaffold for phospholipid biosynthesis. In the first acylation step, glycerol-3-phosphate acyltransferase transfers an acyl group from a corresponding acyl-CoA (such as lauroyl-, myristoyl-, or palmitoyl-CoA) to the sn-1 position, producing a lysophosphatidic acid (LysoPA) species. A second acyl chain, typically unsaturated, is added at the sn-2 position by 1-acylglycerol-3-phosphate O-acyltransferase, forming a fully acylated phosphatidic acid (PA). This PA is then activated by CDP-diglyceride synthetase using cytidine triphosphate (CTP) to yield CDP-diacylglycerol (CDP-DG), a key intermediate in the biosynthesis of phospholipids. Through the action of phosphatidylserine synthase, L-serine is incorporated to form phosphatidylserine (PS), which is subsequently decarboxylated by phosphatidylserine decarboxylase to produce phosphatidylethanolamine (PE). This PE can then undergo N-acylation of its ethanolamine headgroup, catalyzed by phospholipase A1, which transfers an additional acyl group (often saturated) from an acyl-CoA to form 1-Acyl-sn-glycero-3-phosphoethanolamine (N-acyl-PE). At this point, the N-acyl-PE molecule may function as a membrane-associated signaling or structural lipid. However, it can also be routed back into central metabolism. Glycerophosphoryl diester phosphodiesterase hydrolyzes the compound to yield 1-acyl-sn-glycerol 3-phosphate, ethanolamine, and a proton. The liberated ethanolamine is further catabolized by ethanolamine ammonia-lyase, which converts it into acetaldehyde and ammonia. Acetaldehyde is then oxidized by acetaldehyde dehydrogenase in the presence of NAD⁺ and Coenzyme A to form acetyl-CoA, a core metabolic intermediate that feeds directly into the TCA cycle or glycolysis via the acetyl-CoA.

Pathway: 1-Acyl-sn-glycero-3-phosphoethanolamine (N-C16:0) metabolism (SMP0681548)